Pathway: Longevity regulating pathway - multiple species - Pteropus vampyrus (Indian flying fox)
KEGG pathway pgig04213
Organism: Pteropus vampyrus (Indian flying fox) (Eukaryotes > Animals > Mammals > Chiroptera)
The steps and any description are KEGG's general ones. This genome's genes are matched to them by orthology.
Class: Organismal Systems > Aging

## Interactions and regulation (reference wiring, genes placed by orthology)
* INS activates INSR.
* INSR activates IRS1/IRS2/IRS4.
* IRS1/IRS2/IRS4 activates PIK3CB group (PIK3CB, PIK3CD, PIK3CA, PIK3R2, PIK3R1, 120620206 [PIK3R1_2_3]).
* PIK3CB group activates Phosphatidylinositol-3,4,5-trisphosphate.
* Phosphatidylinositol-3,4,5-trisphosphate activates AKT2/AKT1/AKT3.
* AKT2/AKT1/AKT3 activates ADCY1 group (ADCY1, ADCY2, ADCY3, ADCY4, ADCY5, ADCY6, ADCY7, ADCY8, ADCY9).
* AKT2/AKT1/AKT3 inhibits FOXO1/FOXO3 by phosphorylation.
* AKT2/AKT1/AKT3 activates MTOR/RPTOR/AKT1S1 by phosphorylation.
* AKT2/AKT1/AKT3 indirectly activates PRKAA1 group (PRKAA1, PRKAA2, PRKAB2, PRKAB1, PRKAG3, PRKAG2, PRKAG1).
* ADCY1 group activates 3',5'-Cyclic AMP.
* 3',5'-Cyclic AMP activates PRKACB/PRKACA.
* PRKACB/PRKACA inhibits FOXO1/FOXO3 by phosphorylation.
* FOXO1/FOXO3 induces expression of SOD2, CAT and ATG5.
* PRKAA1 group inhibits MTOR/RPTOR/AKT1S1.
* MTOR/RPTOR/AKT1S1 activates RPS6KB2/RPS6KB1 by phosphorylation.
* IGF1 activates IGF1R.
* IGF1R activates HRAS/KRAS/NRAS.
* HRAS/KRAS/NRAS activates PIK3CB group.
* INS/IGF1 activates IGF1R.
* IGF1R activates IRS1 and PIK3CB group.
* IRS1 activates PIK3CB group.
* AKT2/AKT1/AKT3 inhibits FOXO3 by phosphorylation.
* AKT2/AKT1/AKT3 activates MTOR/RPTOR by phosphorylation.
* FOXO3 induces expression of SOD2 group (SOD2, SOD1, 120588135 [SOD1], 120598754 [SOD1], 120622911 [SOD1]) and HSPA8 group (HSPA8, HSPA1B, HSPA1A, CRYAB, 120618911 [HSPA1_6_8]).
* MTOR/RPTOR activates RPS6KB2/RPS6KB1 by phosphorylation.
* MTOR/RPTOR inhibits EIF4EBP2.
* EIF4EBP2 induces expression of SOD2 group and HSPA8 group.
* SIRT1 activates FOXO1/FOXO3.
* PRKAA1 group inhibits MTOR/RPTOR.
* HDAC1/HDAC2 indirectly inhibits SIRT1.
* INSR activates IRS1 and PIK3CB/PIK3CD/PIK3CA.
* IRS1 activates PIK3CB/PIK3CD/PIK3CA.
* PIK3CB/PIK3CD/PIK3CA activates Phosphatidylinositol-3,4,5-trisphosphate.
* RPS6KB2/RPS6KB1 inhibits FOXA2.
* FOXA2 induces expression of SOD2 and CAT.
* FOXO3 induces expression of SOD2 and CAT.
* SIRT1 activates FOXO3.

## Genes
* PIK3CB (120582132): phosphatidylinositol 4,5-bisphosphate 3-kinase catalytic subunit beta isoform isoform X1 [K00922; EC 2.7.1.153]
* PIK3CD (120585845): LOW QUALITY PROTEIN: phosphatidylinositol 4,5-bisphosphate 3-kinase catalytic subunit delta isoform [K00922; EC 2.7.1.153]
* PIK3CA (120596984): LOW QUALITY PROTEIN: phosphatidylinositol 4,5-bisphosphate 3-kinase catalytic subunit alpha isoform [K00922; EC 2.7.1.153]
* PIK3R2 (120606549): phosphatidylinositol 3-kinase regulatory subunit beta [K02649]
* PIK3R1 (120608247): phosphatidylinositol 3-kinase regulatory subunit alpha isoform X1 [K02649]
* 120620206: phosphoinositide-3-kinase regulatory subunit alpha/beta/delta [K02649]
* HRAS (120584662): GTPase HRas isoform X1 [K02833]
* HSPA8 (120612399): heat shock cognate 71 kDa protein isoform X1 [K03283]
* HSPA1B (120618906): heat shock 70 kDa protein 1B [K03283]
* HSPA1A (120618910): heat shock 70 kDa protein 1A [K03283]
* 120618911: heat shock 70 kDa protein 1-like [K03283]
* CLPB (120590305): ATP-dependent Clp protease ATP-binding subunit ClpB [K03695]
* CAT (120605775): catalase isoform X1 [K03781; EC 1.11.1.6]
* PRKACB (120583269): cAMP-dependent protein kinase catalytic subunit beta isoform X1 [K04345; EC 2.7.11.11]
* PRKACA (120618485): cAMP-dependent protein kinase catalytic subunit alpha [K04345; EC 2.7.11.11]
* AKT2 (120595669): RAC-beta serine/threonine-protein kinase isoform X1 [K04456; EC 2.7.11.1]
* AKT1 (120613959): RAC-alpha serine/threonine-protein kinase isoform X1 [K04456; EC 2.7.11.1]
* AKT3 (120619079): RAC-gamma serine/threonine-protein kinase isoform X1 [K04456; EC 2.7.11.1]
* INS (120584612): insulin [K04526]
* INSR (120599285): insulin receptor isoform X1 [K04527; EC 2.7.10.1]
* SOD2 (120611437): superoxide dismutase [Mn], mitochondrial [K04564; EC 1.15.1.1]
* 120588135: superoxide dismutase, Cu-Zn family [K04565; EC 1.15.1.1]
* 120598754: superoxide dismutase, Cu-Zn family [K04565; EC 1.15.1.1]
* SOD1 (120598834): superoxide dismutase [Cu-Zn] [K04565; EC 1.15.1.1]
* 120622911: superoxide dismutase, Cu-Zn family [K04565; EC 1.15.1.1]
* RPS6KB2 (120584753): ribosomal protein S6 kinase beta-2 isoform X1 [K04688; EC 2.7.11.1]
* RPS6KB1 (120620825): ribosomal protein S6 kinase beta-1 isoform X1 [K04688; EC 2.7.11.1]
* IGF1R (120587362): insulin-like growth factor 1 receptor [K05087; EC 2.7.10.1]
* IGF1 (120614955): insulin-like growth factor I isoform X1 [K05459]
* HDAC1 (120581992): histone deacetylase 1 [K06067; EC 3.5.1.98]
* HDAC2 (120608742): histone deacetylase 2 [K06067; EC 3.5.1.98]
* IRS2 (120605338): insulin receptor substrate 2 isoform X1 [K07187]
* PRKAA1 (120586161): 5'-AMP-activated protein kinase catalytic subunit alpha-1 isoform X1 [K07198; EC 2.7.11.31]
* PRKAA2 (120621730): 5'-AMP-activated protein kinase catalytic subunit alpha-2 isoform X1 [K07198; EC 2.7.11.31]
* PRKAB2 (120585136): 5'-AMP-activated protein kinase subunit beta-2 [K07199]
* PRKAB1 (120606777): 5'-AMP-activated protein kinase subunit beta-1 [K07199]
* PRKAG3 (120587666): 5'-AMP-activated protein kinase subunit gamma-3 isoform X1 [K07200]
* PRKAG2 (120601493): 5'-AMP-activated protein kinase subunit gamma-2 isoform X1 [K07200]
* PRKAG1 (120618205): 5'-AMP-activated protein kinase subunit gamma-1 isoform X1 [K07200]
* FOXO1 (120583890): forkhead box protein O1 [K07201]
* MTOR (120585826): serine/threonine-protein kinase mTOR [K07203; EC 2.7.11.1]
* RPTOR (120600162): regulatory-associated protein of mTOR isoform X1 [K07204]
* KRAS (120618351): GTPase KRas isoform X1 [K07827]
* NRAS (120585069): GTPase NRas isoform X1 [K07828]
* FOXA2 (120611836): forkhead box protein A2, hepatocyte nuclear factor 3-beta [K08035]
* ADCY1 (120589581): adenylate cyclase type 1 isoform X1 [K08041; EC 4.6.1.1]
* ADCY2 (120586284): adenylate cyclase type 2 isoform X1 [K08042; EC 4.6.1.1]
* ADCY3 (120621545): LOW QUALITY PROTEIN: adenylate cyclase type 3 [K08043; EC 4.6.1.1]
* ADCY4 (120608523): adenylate cyclase type 4 isoform X1 [K08044; EC 4.6.1.1]
* ADCY5 (120586714): adenylate cyclase type 5 [K08045; EC 4.6.1.1]
* ADCY6 (120618216): adenylate cyclase type 6 isoform X1 [K08046; EC 4.6.1.1]
* ADCY7 (120617254): adenylate cyclase type 7 isoform X1 [K08047; EC 4.6.1.1]
* ADCY8 (120588721): adenylate cyclase type 8 isoform X1 [K08048; EC 4.6.1.1]
* ADCY9 (120620331): adenylate cyclase type 9 [K08049; EC 4.6.1.1]
* ATG5 (120607895): autophagy protein 5 isoform X1 [K08339]
* FOXO3 (120608178): forkhead box protein O3 [K09408]
* CRYAB (120621991): alpha-crystallin B chain isoform X1 [K09542]
* SIRT1 (120609435): NAD-dependent protein deacetylase sirtuin-1 isoform X1 [K11411; EC 2.3.1.286]
* IRS1 (120597107): insulin receptor substrate 1 [K16172]
* AKT1S1 (120615527): proline-rich AKT1 substrate 1 isoform X1 [K16184]
* IRS4 (120616378): insulin receptor substrate 4 isoform X1 [K17446]
* EIF4EBP2 (120609489): eukaryotic translation initiation factor 4E binding protein 2 [K18644]
